AGORA 1.03 Arcobacter butzleri RM4018: Folate metabolism
Organism: Arcobacter butzleri RM4018
28 reactions and 17 genes.

1. 4-amino-4-deoxychorismate synthase (ADCS), EC 2.6.1.85
   chorismate + L-glutamine → 4-amino-4-deoxychorismate + L-glutamate(1-)  (cytosol)
   Genes: 367737.4.peg.1949 or 367737.4.peg.254

2. 4-aminobenzoate synthase (ADCL), EC 4.1.3.38
   4-amino-4-deoxychorismate → 4-Aminobenzoate + H+ + pyruvate  (cytosol)
   Genes: 367737.4.peg.1949 or 367737.4.peg.254

3. dihydropteroate synthase (DHPS)
   2-Amino-4-hydroxy-6-hydroxymethyl-7,8-dihydropteridine + 4-Aminobenzoate → Dihydropteroate + H2O  (cytosol)
   Genes: g.1095.peg.584

4. dihydrofolate synthase (DHFS), EC 6.3.2.12, 6.3.2.17
   ATP + Dihydropteroate + L-glutamate(1-) → ADP + 7,8-Dihydrofolate + H+ + phosphate  (cytosol)
   Genes: 367737.4.peg.396

5. dihydrofolate reductase (DHFOR2)
   7,8-Dihydrofolate + NADP+ ⇌ Folate + NADPH  (cytosol)
   Genes: g.1095.peg.584

6. Dihydrofolate Reductase (DHFR), EC 1.5.1.3
   7,8-Dihydrofolate + H+ + NADPH ⇌ NADP+ + 5,6,7,8-Tetrahydrofolate  (cytosol)
   Genes: 367737.4.peg.1188

7. Folylpolyglutamate Synthetase (FPGS)
   ATP + 4 L-glutamate(1-) + 5,6,7,8-Tetrahydrofolate → pentaglutamyl folate (THF) + ADP + 3 H2O + H+ + phosphate  (cytosol)
   Genes: 367737.4.peg.396

8. TetrahydrofolateL-glutamate gamma-ligase (ADP-forming) (FPGS_tm), EC 6.3.2.17
   ATP + L-glutamate(1-) + 5,6,7,8-Tetrahydrofolate → ADP + H+ + phosphate + Tetrahydrofolyl-[Glu](2)  (cytosol)
   Genes: g.1095.peg.1949 and g.1095.peg.1949

9. Glutamate formiminotransferase (EC 2.1.2.5) @ Glutamate formyltransferase (GLUFORT)
   5-Formiminotetrahydrofolate + L-glutamate(1-) ⇌ N-Formimidoyl-L-glutamate + H+ + 5,6,7,8-Tetrahydrofolate  (cytosol)
   Genes: g.1095.peg.26

10. Glycine Cleavage System (GLYCL), EC 1.4.4.2, 1.8.1.4, 2.1.2.10
   Glycine + NAD+ + 5,6,7,8-Tetrahydrofolate → CO2 + 5,10-Methylenetetrahydrofolate + NADH + Ammonium  (cytosol)
   Genes: g.1095.peg.1141

11. methylenetetrahydrofolate reductase NADPH2 (METFR)
   5-Methyltetrahydrofolate + NADP+ ⇌ 2 H+ + 5,10-Methylenetetrahydrofolate + NADPH  (cytosol)
   Genes: g.1095.peg.1771

12. Methylenetetrahydrofolate Dehydrogenase (NADP) (MTHFD), EC 1.5.1.5
   5,10-Methylenetetrahydrofolate + NADP+ ⇌ 5,10-Methenyltetrahydrofolate + NADPH  (cytosol)
   Genes: g.1095.peg.1419 and g.1095.peg.1419

13. aminomethyltransferase (FOMETR)
   5-formyltetrahydrofolate(2-) + H+ ⇌ H2O + 5,10-Methenyltetrahydrofolate  (cytosol)
   Genes: g.1095.peg.1141

14. Methenyltetrahydrofolate Cyclohydrolase (MTHFC), EC 1.5.1.15, 3.5.4.9
   H2O + 5,10-Methenyltetrahydrofolate ⇌ 10-Formyltetrahydrofolate + H+  (cytosol)
   Genes: g.1095.peg.1419 and g.1095.peg.1419

15. Folylpolyglutamate Synthetase (10Fthf) (FPGS7)
   10-Formyltetrahydrofolate + ATP + 4 L-glutamate(1-) → 10-formyltetrahydrofolate-[Glu](5) + ADP + 3 H2O + H+ + phosphate  (cytosol)
   Genes: g.1095.peg.1949 and g.1095.peg.1949

16. formyltetrahydrofolate deformylase (FTHFD), EC 3.5.1.10
   10-Formyltetrahydrofolate + H2O → Formate + H+ + 5,6,7,8-Tetrahydrofolate  (cytosol)
   Genes: g.1095.peg.705

17. 5-Methyltetrahydrofolate:NAD+ Oxidoreductase / Ec:1.5.1.20 (r0792)
   5-Methyltetrahydrofolate + NAD+ ⇌ 2 H+ + 5,10-Methylenetetrahydrofolate + NADH  (cytosol)
   Genes: g.1095.peg.1771

18. dihydropteroate synthase (DHPS2), EC 2.5.1.15
   4-Aminobenzoate + 6-hydroxymethyl-dihydropterin pyrophosphate → Dihydropteroate + Diphosphate  (cytosol)
   Genes: 367737.4.peg.1188

19. dihydropteroate synthase (FOLD3), EC 2.5.1.15
   2-Amino-4-hydroxy-6-hydroxymethyl-7,8-dihydropteridine diphosphate + 4-Aminobenzoate → Dihydropteroate + Diphosphate  (cytosol)
   Genes: g.1095.peg.584

20. dihydroneopterin aldolase (DHNPA)
   Dihydroneopterin → 2-Amino-4-hydroxy-6-hydroxymethyl-7,8-dihydropteridine + glycolaldehyde  (cytosol)
   Genes: g.1095.peg.1044

21. 2-amino-4-hydroxy-6-hydroxymethyldihydropteridine diphosphokinase (HPPK)
   2-Amino-4-hydroxy-6-hydroxymethyl-7,8-dihydropteridine + ATP → 2-Amino-4-hydroxy-6-hydroxymethyl-7,8-dihydropteridine diphosphate + AMP + H+  (cytosol)
   Genes: g.1095.peg.1599

22. dihydroneopterin aldolase (DHNPA2)
   Dihydroneopterin → 6-hydroxymethyl dihydropterin + glycolaldehyde  (cytosol)
   Genes: 367737.4.peg.1978

23. 6-hydroxymethyl-dihydropterin pyrophosphokinase (HPPK2), EC 2.7.6.3
   6-hydroxymethyl dihydropterin + ATP → 6-hydroxymethyl-dihydropterin pyrophosphate + AMP + H+  (cytosol)
   Genes: 367737.4.peg.479

24. 5-Formethyltetrahydrofolate Cyclo-Ligase (FTHFCL), EC 6.3.3.2
   5-formyltetrahydrofolate(2-) + ATP → ADP + 5,10-Methenyltetrahydrofolate + phosphate  (cytosol)
   Genes: g.1095.peg.2264

25. GTP 7, 8-8, 9-Dihydrolase (r0120), EC 3.5.4.16
   GTP + H2O → Formamidopyrimidine nucleoside triphosphate  (cytosol)
   Genes: g.1095.peg.789

26. Formamidopyrimidine Nucleoside Triphosphate 7, 8-8, 9-Dihydrolase (r0775), EC 3.5.4.16
   Formamidopyrimidine nucleoside triphosphate + H2O → 2,5-Diaminopyrimidine nucleoside triphosphate + Formate + H+  (cytosol)
   Genes: g.1095.peg.789

27. GTP 7, 8-8, 9-Dihydrolase (r0777), EC 3.5.4.16
   2,5-Diaminopyrimidine nucleoside triphosphate → 2,5-Diamino-6-(5-triphosphoryl-3,4-trihydroxy-2-oxopentyl)- amino-4-oxopyrimidine  (cytosol)
   Genes: g.1095.peg.789

28. 2-Amino-4-Hydroxy-6- (Erythro-1, 2, 3-Trihydroxypropyl) Dihydropteridine Triphosphate 7, 8-8, 9-Dihydrolase (r0708), EC 3.5.4.16
   7,8-dihydroneopterin 3-triphosphate(4-) + H2O → 2,5-Diamino-6-(5-triphosphoryl-3,4-trihydroxy-2-oxopentyl)- amino-4-oxopyrimidine  (cytosol)
   Genes: g.1095.peg.789